Results_151015_negative_control_0.25_iMM904_NADcorrected_1127_FTHFLm (tlawrence3/Tasmanian-Devil): Cholesterol metabolism
Organism: Saccharomyces cerevisiae S288C
3 reactions and 4 genes.
The model file names no subsystems; reactions are grouped by the subsystem or pathway that their identifiers have in BiGG, VMH, KEGG or MetaCyc, so a group may be only a fragment of its pathway.

1. Farnesyltranstransferase, EC 2.5.1.29
   Farnesyl_diphosphate + Isopentenyl_diphosphate => Geranylgeranyl_diphosphate + Diphosphate  (cytosol)
   Genes: BTS1 [YPL069C]

2. Hydroxymethylglutaryl CoA synthase  mitochondrial, EC 2.3.3.10
   Coenzyme_A + H + Hydroxymethylglutaryl_CoA <=> Acetoacetyl_CoA + Acetyl_CoA + H2O  (mitochondrion)
   Genes: ERG13 [YML126C]

3. Cytochrome P450 lanosterol 14 alpha demethylase  NADP
   2 H + Lanosterol + 3 Nicotinamide adenine dinucleotide phosphate reduced + 3 O2 => 4 4 dimethylcholesta 8 14 24 trienol + Formate + 4 H2O + 3 NADP+  (cytosol)
   Genes: ERG11 [YHR007C] and NCP1 [YHR042W]